Fatty acid elongation in Methylotenera versatilis 301
Subsystem of KBase model GCF_000093025.1, a genome-scale metabolic model of Methylotenera versatilis 301. It holds 5 reactions and 1 gene.
The model file names no subsystems; reactions are grouped by the subsystem or pathway that their identifiers have in BiGG, VMH, KEGG or MetaCyc, so a group may be only a fragment of its pathway.

1. (S)-Hydroxydecanoyl-CoA hydro-lyase (rxn03245_c0), EC 4.2.1.17, 4.2.1.74
   (S)-Hydroxydecanoyl-CoA ⇌ H2O + (2E)-Decenoyl-CoA  (cytosol)
   Genes: M301_RS12450
   KEGG R04744

2. (S)-3-Hydroxydodecanoyl-CoA hydro-lyase (rxn02911_c0), EC 4.2.1.17, 4.2.1.74
   (S)-3-Hydroxydodecanoyl-CoA ⇌ H2O + (2E)-Dodecenoyl-CoA  (cytosol)
   Genes: M301_RS12450
   KEGG R04170

3. (S)-3-Hydroxyhexadecanoyl-CoA hydro-lyase (rxn03240_c0), EC 4.2.1.17, 4.2.1.74
   (S)-3-Hydroxyhexadecanoyl-CoA ⇌ H2O + (2E)-Hexadecenoyl-CoA  (cytosol)
   Genes: M301_RS12450
   KEGG R04738

4. (S)-Hydroxyoctanoyl-CoA hydro-lyase (rxn03247_c0), EC 4.2.1.17, 4.2.1.74
   (S)-Hydroxyoctanoyl-CoA ⇌ H2O + (2E)-Octenoyl-CoA  (cytosol)
   Genes: M301_RS12450
   KEGG R04746

5. (S)-3-Hydroxytetradecanoyl-CoA hydro-lyase (rxn03241_c0), EC 4.2.1.17, 4.2.1.74
   (S)-3-Hydroxytetradecanoyl-CoA ⇌ H2O + (2E)-Tetradecenoyl-CoA  (cytosol)
   Genes: M301_RS12450
   KEGG R04740